ARA (lmarmiesse/TIMViz): superpathway of (KDO)-SUB-2-/SUB--lipid A biosynthesis
Organism: Arabidopsis thaliana
16 reactions and 23 genes.

reaction | equation | compartment | EC | gene rule | PMID
UDPNACETYLGLUCOSAMACYLTRANS-RXN | HMA + UDP-N-acetyl-α-D-glucosamine => UDP-3-O-[(3R)-3-hydroxymyristoyl]-N-α-acetylglucosamine + a holo-[acyl-carrier protein] | cytosol | 2.3.1.129 | LpxA or GQT-2115 | -
UDPACYLGLCNACDEACETYL-RXN | UDP-3-O-[(3R)-3-hydroxymyristoyl]-N-α-acetylglucosamine + H2O => acetate + UDP-3-O-(3-hydroxymyristoyl)-α-D-glucosamine | cytosol | 3.5.1.108 | GQT-2533 or GQT-1749 or GQT-1562 or GQT-1561 or GQT-1426 or GQT-588 | -
UDPHYDROXYMYRGLUCOSAMNACETYLTRANS-RXN | UDP-3-O-(3-hydroxymyristoyl)-α-D-glucosamine + HMA => H+ + UDP-2,3-bis[O-(3R)-3-hydroxymyristoyl]-α-D-glucosamine + a holo-[acyl-carrier protein] | cytosol | 2.3.1.191 | LpxD2 or LpxD1 | -
LIPIDADISACCHARIDESYNTH-RXN | UDP-2,3-bis[O-(3R)-3-hydroxymyristoyl]-α-D-glucosamine + 2,3-bis[(3R)-3-hydroxymyristoyl]-α-D-glucosaminyl 1-phosphate => H+ + UDP + lipid A disaccharide | cytosol | 2.4.1.182 | LpxB | -
TETRAACYLDISACC4KIN-RXN | ATP + lipid A disaccharide => H+ + ADP + lipid IVA | cytosol | 2.7.1.130 | - | -
KDOTRANS-RXN | CMP-3-deoxy-D-manno-octulosonate + lipid IVA => H+ + α-Kdo-(2→6)-lipid IVA + CMP | cytosol | 2.4.99.12 | KDTA | -
KDOTRANS2-RXN | CMP-3-deoxy-D-manno-octulosonate + α-Kdo-(2→6)-lipid IVA => H+ + α-Kdo-(2->4)-α-Kdo-(2->6)-lipid IVA + CMP | cytosol | 2.4.99.13 | KDTA | -
palmitoleoyl [acyl-carrier-protein]-dependent acyltransferase | O-(S-9Z-hexadecenoylpantetheine-4'-phosphoryl)-L-serine residue + α-Kdo-(2->4)-α-Kdo-(2->6)-lipid IVA => KDO2-(palmitoleoyl)-lipid IVA + a holo-[acyl-carrier protein] | cytosol | - | - | -
MYRPALMTRAN-RXN | Myristoyl-ACP + KDO2-(palmitoleoyl)-lipid IVA => KDO2-lipid A, cold adapted + a holo-[acyl-carrier protein] | cytosol | - | - | -
LAUROYLACYLTRAN-RXN | Dodecanoyl-ACP + α-Kdo-(2->4)-α-Kdo-(2->6)-lipid IVA => (KDO)2-(lauroyl)-lipid IVA + a holo-[acyl-carrier protein] | cytosol | - | - | -
MYRISTOYLACYLTRAN-RXN | (KDO)2-(lauroyl)-lipid IVA + Myristoyl-ACP => Kdo2-lipid A + a holo-[acyl-carrier protein] | cytosol | - | - | -
LIPIDXSYNTHESIS-RXN | H2O + UDP-2,3-bis[O-(3R)-3-hydroxymyristoyl]-α-D-glucosamine => 2 H+ + uridine-5'-phosphate + 2,3-bis[(3R)-3-hydroxymyristoyl]-α-D-glucosaminyl 1-phosphate | cytosol | 3.6.1.54 | - | -
DARAB5PISOM-RXN | D-ribulose 5-phosphate => D-arabinose 5-phosphate | cytosol | 5.3.1.13 | SETH3 | -
KDO-8PSYNTH-RXN | D-arabinose 5-phosphate + H2O + phosphoenolpyruvate => pI + 3-deoxy-D-manno-octulosonate 8-phosphate | cytosol | 2.5.1.55 | GQT-2465 or GQT-2464 or GQT-2463 or GQT-571 or GQT-570 or GQT-569 or GQT-423 or ATKDSA2 or AtkdsA1 or GQT-2465 or GQT-2464 or GQT-2463 or GQT-571 or GQT-570 or GQT-569 or GQT-423 or ATKDSA2 or AtkdsA1 | -
KDO-8PPHOSPHAT-RXN | H2O + 3-deoxy-D-manno-octulosonate 8-phosphate => 3-deoxy-D-manno-octulosonate + pI | cytosol | 3.1.3.45 | - | -
CPM-KDOSYNTH-RXN | 3-deoxy-D-manno-octulosonate + CTP => CMP-3-deoxy-D-manno-octulosonate + diphosphate | cytosol | 2.7.7.38 | CKS or CKS | -